Lactobacillus antri DSM 16041 (Tjmoutinho/Lactobacillus): Terpenoid backbone biosynthesis
Organism: Limosilactobacillus antri DSM 16041
9 reactions and 9 genes.
The model file names no subsystems; reactions are grouped by the subsystem or pathway that their identifiers have in BiGG, VMH, KEGG or MetaCyc, so a group may be only a fragment of its pathway.

1. ATP:(R)-mevalonate 5-phosphotransferase (rxn01607_c), EC 2.7.1.36
   ATP + Mevalonic acid ⇌ ADP + H+ + 5-phosphomevalonate  (cytosol)
   Genes: 525309_._8_._peg_._1562 or (525309_._8_._peg_._1361 or 525309_._8_._peg_._990)

2. ATP:(R)-5-phosphomevalonate phosphotransferase (rxn02322_c), EC 2.7.4.2
   ATP + H+ + 5-phosphomevalonate ⇌ ADP + 5-diphosphomevalonate  (cytosol)
   Genes: 525309_._8_._peg_._1560

3. ATP:(R)-5-diphosphomevalonate carboxy-lyase (adding ATP; isopentenyl-diphosphate-forming) (rxn00829_c), EC 4.1.1.33
   ATP + 5-diphosphomevalonate → ADP + Phosphate + CO2 + Isopentenyldiphosphate  (cytosol)
   Genes: 525309_._8_._peg_._1561

4. Isopentenyl-diphosphate delta3-delta2-isomerase (rxn00830_c), EC 5.3.3.2
   Isopentenyldiphosphate ⇌ DMAPP  (cytosol)
   Genes: 525309_._8_._peg_._1559

5. Dimethylallyl-diphosphate:isopentenyl-diphosphate (rxn01213_c), EC 2.5.1.1
   Isopentenyldiphosphate + DMAPP → PPi + H+ + Geranyldiphosphate  (cytosol)
   Genes: 525309_._8_._peg_._1414

6. Geranyl-diphosphate:isopentenyl-diphosphate geranyltrans-transferase (rxn01466_c), EC 2.5.1.10
   Isopentenyldiphosphate + Geranyldiphosphate → PPi + H+ + Farnesyldiphosphate  (cytosol)
   Genes: 525309_._8_._peg_._1414 or 525309_._8_._peg_._1414

7. Undecaprenyl diphosphate synthase (rxn09345_c), EC 2.5.1.31
   8 Isopentenyldiphosphate + Farnesyldiphosphate ⇌ 8 PPi + 8 H+ + Bactoprenyl diphosphate  (cytosol)
   Genes: 525309_._8_._peg_._1229

8. (2E,6E)-farnesyl-diphosphate:isopentenyl-diphosphate farnesyltranstransferase (adding 3 isopentenyl units) (rxn13477_c), EC 2.5.1.83
   3 Isopentenyldiphosphate + Farnesyldiphosphate → 3 PPi + 3 H+ + all-trans-Hexaprenyl diphosphate  (cytosol)

9. (R)-Mevalonate:NAD+ oxidoreductase (CoA-acetylating) (rxn01500_c), EC 1.1.1.88
   2 NAD + CoA + Mevalonic acid ⇌ 2 NADH + 2 H+ + HMG-CoA  (cytosol)
   Genes: 525309_._8_._peg_._768